One subsystem of Generated by homology with MetaCyc database (JunGeng/Microbiota-D3), a genome-scale metabolic model of Fusobacterium mortiferum ATCC 9817: 4 reactions and 4 genes.

1. decanoate oxidase, EC 1.3.3.6
   Decanoyl-ACP + oxygen => hydrogen peroxide + O-(S-2E-decenoylpantetheine-4'-phosphoryl)-L-serine residue  (system)
   Genes: C4N19_RS06370

2. trans-2-decenoyl-ACP isomerase;(2E)-dec-2-enoyl-[acp] isomerase;trans-2-decenoyl-[acyl-carrier-protein] isomerase;trans-2-decenoyl-[acyl-carrier protein] isomerase, EC 5.3.3.14
   O-(S-2E-decenoylpantetheine-4'-phosphoryl)-L-serine residue <=> Cis-delta-3-decenoyl-ACPs  (system)
   Genes: C4N19_RS04935 or C4N19_RS06370
   Rhea 23571; KEGG R07639

3. 3-oxo-cis-Delta5-dodecenoyl-[acp] reductase, EC 1.1.1.100
   NADPH + H+ + O-[S-3-oxo-(5Z-dodecenoylpantetheine)-4'-phosphoryl]-L-serine residue => NADP+ + O-[S-(3R)-hydroxy-(5Z)-dodecenoylpantetheine-4'-phosphoryl]-L-serine residue  (system)
   Genes: fabG

4. 3-hydroxy cis Delta5-dodecenoyl-[acp] dehydratase, EC 4.2.1.59
   O-[S-(3R)-hydroxy-(5Z)-dodecenoylpantetheine-4'-phosphoryl]-L-serine residue => O-[S-(2E,5Z-dodecadienoylpantetheine)-4'-phosphoryl]-L-serine residue + H2O  (system)
   Genes: fabZ

Genes: fabZ, C4N19_RS04935, C4N19_RS06370, fabG

Subsystem: (5Z)-dodecenoate biosynthesis II